Cardiolipin Biosynthesis CL(14:1(9Z)/15:0/16:1(9Z)/16:1(9Z)) (SMP0097131, PW098154)

Organism: Drosophila melanogaster
Category: Metabolite Pathway / Metabolic

Summary:
Cardiolipin (CL) is an important component of the inner mitochondrial membrane where it constitutes about 20% of the total lipid composition. It is essential for the optimal function of numerous enzymes that are involved in mitochondrial energy metabolism (Wikipedia). Cardiolipin biosynthesis occurs mainly in the mitochondria, but there also exists an alternative synthesis route for CDP-diacylglycerol that takes place in the endoplasmic reticulum. This second route may supplement this pathway. All membrane-localized enzymes are coloured dark green in the image. First, dihydroxyacetone phosphate (or glycerone phosphate) from glycolysis is used by the cytosolic enzyme glycerol-3-phosphate dehydrogenase [NAD(+)] to synthesize sn-glycerol 3-phosphate. Second, the mitochondrial outer membrane enzyme glycerol-3-phosphate acyltransferase esterifies an acyl-group to the sn-1 position of sn-glycerol 3-phosphate to form 1-acyl-sn-glycerol 3-phosphate (lysophosphatidic acid or LPA). Third, the enzyme 1-acyl-sn-glycerol-3-phosphate acyltransferase converts LPA into phosphatidic acid (PA or 1,2-diacyl-sn-glycerol 3-phosphate) by esterifying an acyl-group to the sn-2 position of the glycerol backbone. PA is then transferred to the inner mitochondrial membrane to continue cardiolipin synthesis. Fourth, magnesium-dependent phosphatidate cytidylyltransferase catalyzes the conversion of PA into CDP-diacylglycerol. Fifth, CDP-diacylglycerol--glycerol-3-phosphate 3-phosphatidyltransferase synthesizes phosphatidylglycerophosphate (PGP). Sixth, phosphatidylglycerophosphatase and protein-tyrosine phosphatase dephosphorylates PGP to form phosphatidylglycerol (PG). Last, cardiolipin synthase catalyzes the synthesis of cardiolipin by transferring a phosphatidyl group from a second CDP-diacylglycerol to PG. It requires a divalent metal cation cofactor.

Proteins:
Phosphatidate cytidylyltransferase (CdsA-RA, B6IDT4); BcDNA.GH07066 (mino, Q9Y137); 1-acyl-sn-glycerol-3-phosphate acyltransferase (Agpat1, Q9VYJ4); Glycerol-3-phosphate dehydrogenase [NAD(+)], cytoplasmic (Gpdh, Q9VML0); CDP-diacylglycerol--glycerol-3-phosphate 3-phosphatidyltransferase (PL D, Q9VE36); Phosphatidylglycerophosphatase and protein-tyrosine phosphatase 1 (PTPMT1, Q9VCI6); Probable cardiolipin synthase (CMP-forming) (CLS, Q9VBN4)

Metabolites:
CDP-DG(14:1(9Z)/15:0); CDP-DG(16:1(9Z)/16:1(9Z)); CL(14:1(9Z)/15:0/16:1(9Z)/16:1(9Z)); Coenzyme A; Cytidine monophosphate; Cytidine triphosphate; Dihydroxyacetone phosphate; Glycerol 3-phosphate; Hydrogen Ion; LPA(14:1(9Z)/0:0); Myristoleoyl-CoA; NAD; NADH; PA(14:1(9Z)/15:0); PG(14:1(9Z)/15:0); PGP(14:1(9Z)/15:0); Pentadecanoyl-CoA; Phosphate; Pyrophosphate; Water

Steps:
1. NADH + Dihydroxyacetone phosphate + Hydrogen Ion => NAD + Glycerol 3-phosphate; catalyst: Glycerol-3-phosphate dehydrogenase [NAD(+)], cytoplasmic (Gpdh)
2. Myristoleoyl-CoA + Glycerol 3-phosphate => Coenzyme A + LPA(14:1(9Z)/0:0); catalyst: BcDNA.GH07066 (mino)
3. Pentadecanoyl-CoA + LPA(14:1(9Z)/0:0) => Coenzyme A + PA(14:1(9Z)/15:0); catalyst: 1-acyl-sn-glycerol-3-phosphate acyltransferase (Agpat1)
4. Transport: PA(14:1(9Z)/15:0) [Mitochondrial Outer Membrane] => PA(14:1(9Z)/15:0) [Mitochondrial Inner Membrane]
5. Cytidine triphosphate + PA(14:1(9Z)/15:0) => CDP-DG(14:1(9Z)/15:0) + Pyrophosphate; catalyst: Phosphatidate cytidylyltransferase (CdsA-RA); EC 2.7.7.41
6. CDP-DG(14:1(9Z)/15:0) + Glycerol 3-phosphate => Cytidine monophosphate + PGP(14:1(9Z)/15:0); catalyst: CDP-diacylglycerol--glycerol-3-phosphate 3-phosphatidyltransferase (PL D); EC 2.7.8.5
7. Water + PGP(14:1(9Z)/15:0) => PG(14:1(9Z)/15:0) + Phosphate; catalyst: Phosphatidylglycerophosphatase and protein-tyrosine phosphatase 1 (PTPMT1)
8. PG(14:1(9Z)/15:0) + CDP-DG(16:1(9Z)/16:1(9Z)) => Cytidine monophosphate + CL(14:1(9Z)/15:0/16:1(9Z)/16:1(9Z)); catalyst: Probable cardiolipin synthase (CMP-forming) (CLS)

Linked pathways:
Glycolysis via Dihydroxyacetone phosphate

References:
PMID 21676256, PMID 22409430, PMID 21985965, PMID 10731132, PMID 12537568, PMID 12537572